One subsystem of SRR22360839_bin.3 (ParkinsonLab/Chicken_microbiome), a genome-scale metabolic model of an organism or community that the file does not name: 10 reactions and 4 genes.

reaction | equation | compartment | EC | gene rule | PMID
D-Fructose-1,6-bisphosphate 1-phosphohydrolase | H2O + D-fructose-1,6-bisphosphate -> Phosphate + D-fructose-6-phosphate | cytosol | 3.1.3.11 | k141_97065_2430_1000 | -
D-ribose-5-phosphate aldose-ketose-isomerase | ribose-5-phosphate <-> D-Ribulose5-phosphate | cytosol | 5.3.1.6 | k141_95422_1168_1824 | -
D-Ribulose-5-phosphate 3-epimerase | D-Ribulose5-phosphate <-> D-Xylulose5-phosphate | cytosol | 5.1.3.1 | k141_36506_1641_1090 | -
D-ribose-5-phosphate aldose-ketose-isomerase | alpha-D-Ribose 5-phosphate <-> D-Ribulose5-phosphate | cytosol | 5.3.1.6 | k141_95422_1168_1824 | -
D-fructose-1,6-bisphosphate D-glyceraldehyde-3-phosphate-lyase (glycerone-phosphate-forming) | D-fructose-1,6-bisphosphate <-> Glyceraldehyde3-phosphate + Glycerone-phosphate | cytosol | 4.1.2.13, 4.1.2.7 | k141_60866_125_976 | -
Sedoheptulose 1,7-bisphosphate D-glyceraldehyde-3-phosphate-lyase | Sedoheptulose 1,7-bisphosphate <-> Glycerone-phosphate + D-Erythrose4-phosphate | cytosol | 4.1.2.13, 4.1.2.7 | k141_60866_125_976 | -
D-Fructose 1-phosphate D-glyceraldehyde-3-phosphate-lyase | D-fructose-1-phosphate <-> D-Glyceraldehyde + Glycerone-phosphate | cytosol | 4.1.2.13, 4.1.2.7 | k141_60866_125_976 | -
beta-D-fructose-1,6-bisphosphate D-glyceraldehyde-3-phosphate-lyase (glycerone-phosphate-forming) | 1,6-di-O-phosphonato-beta-D-fructofuranose <-> Glyceraldehyde3-phosphate + Glycerone-phosphate | cytosol | 4.1.2.13, 4.1.2.7 | k141_60866_125_976 | -
beta-D-Fructose 1,6-bisphosphate 1-phosphohydrolase | H2O + 1,6-di-O-phosphonato-beta-D-fructofuranose -> Phosphate + 6-O-phosphonato-beta-D-fructofuranose | cytosol | 3.1.3.11 | k141_97065_2430_1000 | -
Fructose-bisphosphatase | H2O + 1,6-di-O-phosphonato-beta-D-fructofuranose -> Phosphate + D-fructose-6-phosphate | cytosol | 3.1.3.11 | k141_97065_2430_1000 | -

Genes: k141_97065_2430_1000, k141_95422_1168_1824, k141_60866_125_976, k141_36506_1641_1090

Subsystem: Calvin-Benson-Bassham cycle